AGORA2 Enterococcus faecalis TX0470: Galactose metabolism
Organism: Enterococcus faecalis TX0470
10 reactions and 20 genes.

1. 2-dehydro-3-deoxy-6-phosphogalactonate aldolase (DDPGALA), EC 4.1.2.21
   2-Dehydro-3-deoxy-D-galactonate 6-phosphate <=> Glyceraldehyde 3-phosphate + Pyruvate  (cytosol)
   Genes: HMPREF9510_RS05990 or WP_002407140.1
   MetaNetX MNXR55208

2. Tagatose-bisphosphate aldolase (TGBPA), EC 4.1.2.40
   D-Tagatose 1,6-biphosphate <=> Dihydroxyacetone phosphate + Glyceraldehyde 3-phosphate  (cytosol)
   Genes: HMPREF9510_RS15705 or HMPREF9510_RS08635
   MetaNetX MNXR51075

3. galactose-6-phosphate isomerase (GAL6PI), EC 5.3.1.26
   6-Phospho-D-galactose <=> D-Tagatose 6-phosphate  (cytosol)
   Genes: HMPREF9510_RS11970 or HMPREF9510_RS11975
   MetaNetX MNXR55526

4. 3-Ketolactose galactohydrolase (KLGH)
   3-Ketolactose + H2O <=> 3-Keto-beta-D-galactose + beta D-glucose  (cytosol)
   Genes: WP_010826951.1 or HMPREF9510_RS15715 or WP_033592932.1

5. b-galactosidase (LACZ), EC 3.2.1.23
   H2O + Lactose => D-Galactose + D-glucose  (cytosol)
   Genes: (WP_033592932.1 or WP_010826951.1 or HMPREF9510_RS15715) or (HMPREF9510_RS15715 or WP_010826951.1 or WP_033592932.1)
   MetaNetX MNXR93705

6. Galactokinase (GALK), EC 2.7.1.6
   ATP + D-Galactose => ADP + D-galactopyranose 1-phosphate + H+  (cytosol)
   Genes: HMPREF9510_RS03740 or WP_002386588.1
   MetaNetX MNXR32659

7. Galactose-1-Phosphate Uridylyltransferase (GALT), EC 2.7.7.10, 2.7.7.64
   D-galactopyranose 1-phosphate + H+ + UTP <=> Diphosphate + UDP-D-galactose(2-)  (cytosol)
   Genes: HMPREF9510_RS07920 or WP_025186864.1 or HMPREF9510_RS05070 or WP_010826904.1
   Rhea 14212; KEGG R00502; MetaNetX MNXR100014

8. UDPglucose 4-Epimerase (UDPG4E), EC 5.1.3.2
   UDPglucose <=> UDP-D-galactose(2-)  (cytosol)
   Genes: HMPREF9510_RS08365 or HMPREF9510_RS11145 or HMPREF9510_RS11105
   KEGG R00291; MetaNetX MNXR105057

9. UDPglucose-Hexose-1-Phosphate Uridylyltransferase (UGLT), EC 2.7.7.12
   D-galactopyranose 1-phosphate + UDPglucose <=> D-Glucose 1-phosphate + UDP-D-galactose(2-)  (cytosol)
   KEGG R00955; MetaNetX MNXR105090

10. UTP-Glucose-1-Phosphate Uridylyltransferase (GALU), EC 2.7.7.9
   D-Glucose 1-phosphate + H+ + UTP <=> Diphosphate + UDPglucose  (cytosol)
   Genes: HMPREF9510_RS15985 or WP_002360159.1
   MetaNetX MNXR69105